Model Exported from COBRA Toolbox (emilpaulitz/PCM): Valine, leucine and isoleucine biosynthesis
Organism: an organism or community that the file does not name
20 reactions and 15 genes.

reaction | equation | compartment | EC | gene rule | PMID
R00996: L-threonine ammonia-lyase (2-oxobutanoate-forming) | L-Threonine => Ammonia + 2-Oxobutanoate | chloroplast | 4.3.1.19 | ATws_4_3G18870 | -
R08648: pyruvate:2-oxobutanoate acetaldehydetransferase (decarboxylating) | Pyruvate + 2 H+, proton + 2-Oxobutanoate => CO2, carbon dioxide + (S)-2-Aceto-2-hydroxybutanoate | chloroplast | 2.2.1.6 | ATws_4_3G43950 | -
R05069: (S)-2-Aceto-2-hydroxybutanoate:NADP+ oxidoreductase (isomerizing) | (S)-2-Aceto-2-hydroxybutanoate <=> (R)-3-Hydroxy-3-methyl-2-oxopentanoate | chloroplast | 1.1.1.86 | ATws_4_3G53660 | -
R05068: (R)-2,3-Dihydroxy-3-methylpentanoate:NADP+ oxidoreductase (isomerizing) | Nicotinamide adenine dinucleotide phosphate + (R)-2,3-Dihydroxy-3-methylpentanoate <=> Nicotinamide adenine dinucleotide phosphate - reduced + H+, proton + (R)-3-Hydroxy-3-methyl-2-oxopentanoate | chloroplast | 1.1.1.86 | ATws_4_3G53660 | -
R02199: L-Isoleucine:2-oxoglutarate aminotransferase | alpha-Ketoglutarate, 2-Oxoglutarate + H+, proton + L-Isoleucine <=> Glutamate + (S)-3-Methyl-2-oxopentanoic acid | chloroplast | 2.6.1.42 | ATws_4_3G45020 | -
R01090: L-Leucine:2-oxoglutarate aminotransferase | alpha-Ketoglutarate, 2-Oxoglutarate + L-Leucine <=> Glutamate + 4-Methyl-2-oxopentanoate | chloroplast | 2.6.1.42 | ATws_4_3G45020 | -
R01214: L-Valine:2-oxoglutarate aminotransferase | alpha-Ketoglutarate, 2-Oxoglutarate + L-Valine <=> Glutamate + 3-Methyl-2-oxobutanoate | chloroplast | 2.6.1.42 | ATws_4_3G45020 | -
R01213: acetyl-CoA:3-methyl-2-oxobutanoate C-acetyltransferase (thioester-hydrolysing, carboxymethyl-forming); | H2O, water + [FA0705] CoA 2:0 [Acetyl coenzyme A] + 3-Methyl-2-oxobutanoate => Coenzyme A + H+, proton + alpha-Isopropylmalate | chloroplast | 2.3.3.13 | ATws_4_1G27240 or ATws_4_1G66770 or ATws_4_5G29630 or ATws_4_5G29640 | -
R03968: 2-Isopropylmalate hydro-lyase | 2 H+, proton + alpha-Isopropylmalate <=> H2O, water + 2-Isopropylmaleate | chloroplast | 4.2.1.33 | ATws_4_2G41710 and ATws_4_4G21670 | -
R04001: 3-Isopropylmalate hydro-lyase | 2 H+, proton + (2R,3S)-3-Isopropylmalate <=> H2O, water + 2-Isopropylmaleate | chloroplast | 4.2.1.33 | ATws_4_2G41710 and ATws_4_4G21670 | -
R04441: (R)-2,3-Dihydroxy-3-methylbutanoate hydro-lyase | (R)-2,3-dihydroxy-3-methylbutanoate <=> H2O, water + 3-Methyl-2-oxobutanoate | chloroplast | 4.2.1.9 | ATws_4_3G32930 | -
R03898: 2-methylmaleate hydratase; | H2O, water + 2-Methylmaleate => D-erythro-3-Methylmalate | chloroplast | 4.2.1.35 | - | -
R00994: (2R,3S)-3-methylmalate:NAD+ oxidoreductase | Nicotinamide adenine dinucleotide - reduced + CO2, carbon dioxide + 2 H+, proton + 2-Oxobutanoate <=> Nicotinamide adenine dinucleotide + D-erythro-3-Methylmalate | chloroplast | 1.1.1.85 | At1g31180 or At1g80560 or At5g14200 | -
R07399: rxn05109 | H2O, water + Pyruvate + [FA0705] CoA 2:0 [Acetyl coenzyme A] + H+, proton => Coenzyme A + (R)-2-Methylmalate | chloroplast | 2.3.3.21 | - | -
R03896: (R)-2-methylmalate hydro-lyase (2-methylmaleate-forming) | (R)-2-Methylmalate => H2O, water + 2-Methylmaleate | chloroplast | 4.2.1.35 | - | -
R04426: (2R,3S)-3-isopropylmalate:NAD+ oxidoreductase | Nicotinamide adenine dinucleotide + H+, proton + (2R,3S)-3-Isopropylmalate => Nicotinamide adenine dinucleotide - reduced + (2S)-2-Isopropyl-3-oxosuccinate | chloroplast | 1.1.1.85 | ATws_4_1G72990 | -
R01652: 2-Oxo-4-methyl-3-carboxypentanoate decarboxylation | (2S)-2-Isopropyl-3-oxosuccinate => CO2, carbon dioxide + H+, proton + 4-Methyl-2-oxopentanoate | chloroplast | 1.1.1.85 | ATws_4_1G72990 | -
R04440: (R)-2,3-Dihydroxy-3-methylbutanoate:NADP+ oxidoreductase (isomerizing) | Nicotinamide adenine dinucleotide phosphate + (R)-2,3-dihydroxy-3-methylbutanoate <=> Nicotinamide adenine dinucleotide phosphate - reduced + H+, proton + 3-Hydroxy-3-methyl-2-oxobutanoic acid | chloroplast | 1.1.1.86 | ATws_4_3G53660 | -
ALS1_h: AL synthase | Pyruvate + ThPP, Thiamine pyrophosphate + H+, proton => CO2, carbon dioxide + 2-(alpha-Hydroxyethyl)thiamine diphosphate | chloroplast | 2.2.1.6, 1.2.4.1 | ATws_4_3G43950 | -
R05070: (R)-2,3-Dihydroxy-3-methylpentanoate hydro-lyase | (R)-2,3-Dihydroxy-3-methylpentanoate => H2O, water + (S)-3-Methyl-2-oxopentanoic acid | chloroplast | 4.2.1.9 | ATws_4_3G32930 | -